Generated by homology with MetaCyc database (JunGeng/Microbiota-D3): palmitoleate biosynthesis I (from (5Z)-dodec-5-enoate)
Organism: Ligilactobacillus salivarius UCC118
4 reactions and 2 genes.

- 3-oxo-cis-D9-hexadecenoyl-ACPs + NADPH + H+ → 3-hydroxy-cis-D9-hexaecenoyl-ACPs + NADP+ in the system. 3-oxo-cis-Delta9-hexadecenoyl-[acp] reductase (EC 1.1.1.100), encoded by YP_536024.1.
- NADH + H+ + Trans-D2-cis-D7-tetradecenoyl-ACPs → Cis-Delta7-tetradecenoyl-ACPs + NAD+ in the system. cis-Delta7-tetradecenoyl-[acp]:NAD+ oxidoreductase (EC 1.3.1.9), encoded by YP_535354.1.
- NADH + H+ + O-[S-(2E,9Z-hexadecadienoylpantetheine)-4'-phosphoryl]-L-serine residue → NAD+ + O-(S-9Z-hexadecenoylpantetheine-4'-phosphoryl)-L-serine residue in the system. palmitoleoyl-[acp]:NAD+ oxidoreductase (EC 1.3.1.9), encoded by YP_535354.1.
- 3-oxo-cis-D7-tetradecenoyl-ACPs + NADPH + H+ → 3-hydroxy-cis-D7-tetraecenoyl-ACPs + NADP+ in the system. 3-oxo-cis-Delta7-tetradecenoyl-[acp] reductase (EC 1.1.1.100), encoded by YP_536024.1.